A KEGG organism pathway
Organism: Chlamydia trachomatis RC-F/69 (Prokaryotes > Bacteria > Chlamydiota > Chlamydia)
Projected from a reference pathway through KEGG orthologs, so not all of it need apply to this organism.

Reaction sequence 1:
Step 1: Acetyl-[acyl-carrier protein] + Malonyl-[acyl-carrier protein] => Acetoacetyl-[acp]. Acetyl-[acyl-carrier protein] + Malonyl-[acyl-carrier protein] <=> Acetoacetyl-[acp] + CO2 + Acyl-carrier protein (R04355, EC 2.3.1.179). Catalysed by 3-oxoacyl-[acyl-carrier-protein] synthase II: CTRC69_04110.
Step 2: Acetoacetyl-[acp] => (3R)-3-Hydroxybutanoyl-[acyl-carrier protein]. (3R)-3-Hydroxybutanoyl-[acyl-carrier protein] + NADP+ <=> Acetoacetyl-[acp] + NADPH + H+ (R04533, EC 1.1.1.100). Catalysed by 3-oxoacyl-[acyl-carrier protein] reductase: fabG (CTRC69_01240).
Step 3: (3R)-3-Hydroxybutanoyl-[acyl-carrier protein] => But-2-enoyl-[acyl-carrier protein]. (3R)-3-Hydroxybutanoyl-[acyl-carrier protein] <=> But-2-enoyl-[acyl-carrier protein] + H2O (R04428, EC 4.2.1.59). Catalysed by 3-hydroxyacyl-[acyl-carrier-protein] dehydratase: fabZ (CTRC69_02830).
Step 4: But-2-enoyl-[acyl-carrier protein] => Butyryl-[acp]. Butyryl-[acp] + NAD+ <=> But-2-enoyl-[acyl-carrier protein] + NADH + H+ (R04429, EC 1.3.1.9). Catalysed by enoyl-[acyl-carrier protein] reductase I: CTRC69_00540. Alternatively: Butyryl-[acp] + NADP+ <=> But-2-enoyl-[acyl-carrier protein] + NADPH + H+ (R04430, EC 1.3.1.10). Catalysed by enoyl-[acyl-carrier protein] reductase I: CTRC69_00540.
Step 5: Butyryl-[acp] + Malonyl-[acyl-carrier protein] => 3-Oxohexanoyl-[acp]. Butyryl-[acp] + Malonyl-[acyl-carrier protein] <=> 3-Oxohexanoyl-[acp] + CO2 + Acyl-carrier protein (R04952, EC 2.3.1.179). Catalysed by 3-oxoacyl-[acyl-carrier-protein] synthase II: CTRC69_04110.
Step 6: 3-Oxohexanoyl-[acp] => (3R)-3-Hydroxyhexanoyl-[acyl-carrier protein]. (3R)-3-Hydroxyhexanoyl-[acyl-carrier protein] + NADP+ <=> 3-Oxohexanoyl-[acp] + NADPH + H+ (R04953, EC 1.1.1.100). Catalysed by 3-oxoacyl-[acyl-carrier protein] reductase: fabG.
Step 7: (3R)-3-Hydroxyhexanoyl-[acyl-carrier protein] => trans-Hex-2-enoyl-[acp]. (3R)-3-Hydroxyhexanoyl-[acyl-carrier protein] <=> trans-Hex-2-enoyl-[acp] + H2O (R04954, EC 4.2.1.59). Catalysed by 3-hydroxyacyl-[acyl-carrier-protein] dehydratase: fabZ.
Step 8: trans-Hex-2-enoyl-[acp] => Hexanoyl-[acp]. Hexanoyl-[acp] + NAD+ <=> trans-Hex-2-enoyl-[acp] + NADH + H+ (R04955, EC 1.3.1.9). Catalysed by enoyl-[acyl-carrier protein] reductase I: CTRC69_00540. Alternatively: Hexanoyl-[acp] + NADP+ <=> trans-Hex-2-enoyl-[acp] + NADPH + H+ (R04956, EC 1.3.1.10). Catalysed by enoyl-[acyl-carrier protein] reductase I: CTRC69_00540.
Step 9: Hexanoyl-[acp] + Malonyl-[acyl-carrier protein] => 3-Oxooctanoyl-[acp]. Hexanoyl-[acp] + Malonyl-[acyl-carrier protein] <=> 3-Oxooctanoyl-[acp] + CO2 + Acyl-carrier protein (R04957, EC 2.3.1.179). Catalysed by 3-oxoacyl-[acyl-carrier-protein] synthase II: CTRC69_04110.
Step 10: 3-Oxooctanoyl-[acp] => (3R)-3-Hydroxyoctanoyl-[acyl-carrier protein]. (3R)-3-Hydroxyoctanoyl-[acyl-carrier protein] + NADP+ <=> 3-Oxooctanoyl-[acp] + NADPH + H+ (R04536, EC 1.1.1.100). Catalysed by 3-oxoacyl-[acyl-carrier protein] reductase: fabG.
Step 11: (3R)-3-Hydroxyoctanoyl-[acyl-carrier protein] => trans-Oct-2-enoyl-[acp]. (3R)-3-Hydroxyoctanoyl-[acyl-carrier protein] <=> trans-Oct-2-enoyl-[acp] + H2O (R04537, EC 4.2.1.59). Catalysed by 3-hydroxyacyl-[acyl-carrier-protein] dehydratase: fabZ.
Step 12: trans-Oct-2-enoyl-[acp] => Octanoyl-[acp]. Octanoyl-[acp] + NAD+ <=> trans-Oct-2-enoyl-[acp] + NADH + H+ (R04958, EC 1.3.1.9). Catalysed by enoyl-[acyl-carrier protein] reductase I: CTRC69_00540. Alternatively: Octanoyl-[acp] + NADP+ <=> trans-Oct-2-enoyl-[acp] + NADPH + H+ (R04959, EC 1.3.1.10). Catalysed by enoyl-[acyl-carrier protein] reductase I: CTRC69_00540.
Step 13: Octanoyl-[acp] + Malonyl-[acyl-carrier protein] => 3-Oxodecanoyl-[acp]. Octanoyl-[acp] + Malonyl-[acyl-carrier protein] <=> 3-Oxodecanoyl-[acp] + CO2 + Acyl-carrier protein (R04960, EC 2.3.1.179). Catalysed by 3-oxoacyl-[acyl-carrier-protein] synthase II: CTRC69_04110.
Step 14: 3-Oxodecanoyl-[acp] => (3R)-3-Hydroxydecanoyl-[acyl-carrier protein]. (3R)-3-Hydroxydecanoyl-[acyl-carrier protein] + NADP+ <=> 3-Oxodecanoyl-[acp] + NADPH (R04534, EC 1.1.1.100). Catalysed by 3-oxoacyl-[acyl-carrier protein] reductase: fabG.
Step 15: (3R)-3-Hydroxydecanoyl-[acyl-carrier protein] => trans-Dec-2-enoyl-[acp]. (3R)-3-Hydroxydecanoyl-[acyl-carrier protein] <=> trans-Dec-2-enoyl-[acp] + H2O (R04535, EC 4.2.1.59). Catalysed by 3-hydroxyacyl-[acyl-carrier-protein] dehydratase: fabZ.
Step 16: trans-Dec-2-enoyl-[acp] => Decanoyl-[acp]. Decanoyl-[acp] + NAD+ <=> trans-Dec-2-enoyl-[acp] + NADH + H+ (R04961, EC 1.3.1.9). Catalysed by enoyl-[acyl-carrier protein] reductase I: CTRC69_00540. Alternatively: Decanoyl-[acp] + NADP+ <=> trans-Dec-2-enoyl-[acp] + NADPH + H+ (R04962, EC 1.3.1.10). Catalysed by enoyl-[acyl-carrier protein] reductase I: CTRC69_00540.
Step 17: Decanoyl-[acp] + Malonyl-[acyl-carrier protein] => 3-Oxododecanoyl-[acp]. Decanoyl-[acp] + Malonyl-[acyl-carrier protein] <=> 3-Oxododecanoyl-[acp] + CO2 + Acyl-carrier protein (R04963, EC 2.3.1.179). Catalysed by 3-oxoacyl-[acyl-carrier-protein] synthase II: CTRC69_04110.
Step 18: 3-Oxododecanoyl-[acp] => (3R)-3-Hydroxydodecanoyl-[acyl-carrier protein]. (3R)-3-Hydroxydodecanoyl-[acyl-carrier protein] + NADP+ <=> 3-Oxododecanoyl-[acp] + NADPH + H+ (R04964, EC 1.1.1.100). Catalysed by 3-oxoacyl-[acyl-carrier protein] reductase: fabG.
Step 19: (3R)-3-Hydroxydodecanoyl-[acyl-carrier protein] => trans-Dodec-2-enoyl-[acp]. (3R)-3-Hydroxydodecanoyl-[acyl-carrier protein] <=> trans-Dodec-2-enoyl-[acp] + H2O (R04965, EC 4.2.1.59). Catalysed by 3-hydroxyacyl-[acyl-carrier-protein] dehydratase: fabZ.
Step 20: trans-Dodec-2-enoyl-[acp] => Dodecanoyl-[acyl-carrier protein]. Dodecanoyl-[acyl-carrier protein] + NAD+ <=> trans-Dodec-2-enoyl-[acp] + NADH + H+ (R04724, EC 1.3.1.9). Catalysed by enoyl-[acyl-carrier protein] reductase I: CTRC69_00540. Alternatively: Dodecanoyl-[acyl-carrier protein] + NADP+ <=> trans-Dodec-2-enoyl-[acp] + NADPH + H+ (R04725, EC 1.3.1.10). Catalysed by enoyl-[acyl-carrier protein] reductase I: CTRC69_00540.
Step 21: Dodecanoyl-[acyl-carrier protein] + Malonyl-[acyl-carrier protein] => 3-Oxotetradecanoyl-[acp]. Dodecanoyl-[acyl-carrier protein] + Malonyl-[acyl-carrier protein] <=> 3-Oxotetradecanoyl-[acp] + CO2 + Acyl-carrier protein (R04726, EC 2.3.1.179). Catalysed by 3-oxoacyl-[acyl-carrier-protein] synthase II: CTRC69_04110.
Step 22: 3-Oxotetradecanoyl-[acp] => (3R)-3-Hydroxytetradecanoyl-[acyl-carrier protein]. (3R)-3-Hydroxytetradecanoyl-[acyl-carrier protein] + NADP+ <=> 3-Oxotetradecanoyl-[acp] + NADPH + H+ (R04566, EC 1.1.1.100). Catalysed by 3-oxoacyl-[acyl-carrier protein] reductase: fabG.
Step 23: (3R)-3-Hydroxytetradecanoyl-[acyl-carrier protein] => trans-Tetradec-2-enoyl-[acp]. (3R)-3-Hydroxytetradecanoyl-[acyl-carrier protein] <=> trans-Tetradec-2-enoyl-[acp] + H2O (R04568, EC 4.2.1.59). Catalysed by 3-hydroxyacyl-[acyl-carrier-protein] dehydratase: fabZ.
Step 24: trans-Tetradec-2-enoyl-[acp] => Tetradecanoyl-[acp]. Tetradecanoyl-[acp] + NAD+ <=> trans-Tetradec-2-enoyl-[acp] + NADH + H+ (R04966, EC 1.3.1.9). Catalysed by enoyl-[acyl-carrier protein] reductase I: CTRC69_00540. Alternatively: Tetradecanoyl-[acp] + NADP+ <=> trans-Tetradec-2-enoyl-[acp] + NADPH + H+ (R04967, EC 1.3.1.10). Catalysed by enoyl-[acyl-carrier protein] reductase I: CTRC69_00540.
Step 25: Tetradecanoyl-[acp] + Malonyl-[acyl-carrier protein] => 3-Oxohexadecanoyl-[acp]. Tetradecanoyl-[acp] + Malonyl-[acyl-carrier protein] <=> 3-Oxohexadecanoyl-[acp] + CO2 + Acyl-carrier protein (R04968, EC 2.3.1.179). Catalysed by 3-oxoacyl-[acyl-carrier-protein] synthase II: CTRC69_04110.
Step 26: 3-Oxohexadecanoyl-[acp] => (3R)-3-Hydroxypalmitoyl-[acyl-carrier protein]. (3R)-3-Hydroxypalmitoyl-[acyl-carrier protein] + NADP+ <=> 3-Oxohexadecanoyl-[acp] + NADPH + H+ (R04543, EC 1.1.1.100). Catalysed by 3-oxoacyl-[acyl-carrier protein] reductase: fabG.
Step 27: (3R)-3-Hydroxypalmitoyl-[acyl-carrier protein] => trans-Hexadec-2-enoyl-[acp]. (3R)-3-Hydroxypalmitoyl-[acyl-carrier protein] <=> trans-Hexadec-2-enoyl-[acp] + H2O (R04544, EC 4.2.1.59). Catalysed by 3-hydroxyacyl-[acyl-carrier-protein] dehydratase: fabZ.
Step 28: trans-Hexadec-2-enoyl-[acp] => Hexadecanoyl-[acp]. Hexadecanoyl-[acp] + NAD+ <=> trans-Hexadec-2-enoyl-[acp] + NADH + H+ (R04969, EC 1.3.1.9). Catalysed by enoyl-[acyl-carrier protein] reductase I: CTRC69_00540. Alternatively: Hexadecanoyl-[acp] + NADP+ <=> trans-Hexadec-2-enoyl-[acp] + NADPH + H+ (R04970, EC 1.3.1.10). Catalysed by enoyl-[acyl-carrier protein] reductase I: CTRC69_00540.

Reaction sequence 2 (genes listed for only part of it):
Step 1: Acetyl-CoA => Malonyl-CoA. ATP + Acetyl-CoA + HCO3- <=> ADP + Orthophosphate + Malonyl-CoA (R00742, EC 6.4.1.2). Catalysed by acetyl-CoA carboxylase, biotin carboxylase subunit: CTRC69_00650; acetyl-CoA carboxylase carboxyl transferase subunit alpha: CTRC69_01385; acetyl-CoA carboxylase carboxyl transferase subunit beta: CTRC69_01530; acetyl-CoA carboxylase biotin carboxyl carrier protein: CTRC69_00645.
Step 2: Malonyl-CoA => Malonyl-[acyl-carrier protein]. Malonyl-CoA + Acyl-carrier protein <=> CoA + Malonyl-[acyl-carrier protein] (R01626, EC 2.3.1.39). Catalysed by [acyl-carrier-protein] S-malonyltransferase: CTRC69_01245.
Step 3: From the substrate of step 1: Acetyl-CoA => Acetyl-[acyl-carrier protein]. Reaction R01624. No gene is listed for this step.
Step 4: Acetyl-[acyl-carrier protein] + Malonyl-[acyl-carrier protein] => Acetoacetyl-[acp]. Reaction R04355 (CTRC69_04110), as in step 1 of reaction sequence 1.
  Alternative to steps 3-4: Acetyl-CoA + Malonyl-[acyl-carrier protein] => Acetoacetyl-[acp]. Acetyl-CoA + Malonyl-[acyl-carrier protein] <=> Acetoacetyl-[acp] + CoA + CO2 (R10707, EC 2.3.1.180). Catalysed by 3-oxoacyl-[acyl-carrier-protein] synthase III: CTRC69_01250.

Further reactions:
  Hexadecanoyl-[acp] => 3-Oxostearoyl-[acp]. Hexadecanoyl-[acp] + Malonyl-[acyl-carrier protein] <=> 3-Oxostearoyl-[acp] + Acyl-carrier protein + CO2 (R07762, EC 2.3.1.179). Catalysed by 3-oxoacyl-[acyl-carrier-protein] synthase II: CTRC69_04110.
  3-Oxostearoyl-[acp] => (3R)-3-Hydroxyoctadecanoyl-[acyl-carrier protein]. 3-Oxostearoyl-[acp] + NADPH + H+ <=> (3R)-3-Hydroxyoctadecanoyl-[acyl-carrier protein] + NADP+ (R07763, EC 1.1.1.100). Catalysed by 3-oxoacyl-[acyl-carrier protein] reductase: fabG.
  (3R)-3-Hydroxyoctadecanoyl-[acyl-carrier protein] => (2E)-Octadecenoyl-[acp]. (3R)-3-Hydroxyoctadecanoyl-[acyl-carrier protein] <=> (2E)-Octadecenoyl-[acp] + H2O (R07764, EC 2.3.1.-, 4.2.1.-). Catalysed by 3-hydroxyacyl-[acyl-carrier-protein] dehydratase: fabZ.
  (2E)-Octadecenoyl-[acp] => Octadecanoyl-[acyl-carrier protein]. (2E)-Octadecenoyl-[acp] + NADH + H+ <=> Octadecanoyl-[acyl-carrier protein] + NAD+ (R07765, EC 1.3.1.9). Catalysed by enoyl-[acyl-carrier protein] reductase I: CTRC69_00540.

This pathway is Fatty acid metabolism - Chlamydia trachomatis RC-F/69.
KEGG pathway ctcf01212
Class: Pathway map

Modules complete in this genome:
  Fatty acid biosynthesis, initiation (M00082)
  Fatty acid biosynthesis, elongation (M00083)
